Pathway: Inositol phosphate metabolism - Arthrobacter sp. 'calajunan' LS16
KEGG pathway arl00562
Organism: Arthrobacter sp. 'calajunan' LS16 (Prokaryotes > Bacteria > Actinomycetota > Arthrobacter)
Genes are placed on KEGG's reference pathway by orthology. The organism may not use every step.
Only part of this genome's gene assignments is listed here.
Class: Metabolism > Carbohydrate metabolism

[Reactions]
* 1D-myo-Inositol 3-phosphate => myo-Inositol. 1D-myo-Inositol 3-phosphate + H2O <=> myo-Inositol + Orthophosphate (R01187, EC 3.1.3.25). Catalysed by myo-inositol-1(or 4)-monophosphatase: AFL94_02795, AFL94_04020.
* Inositol 1-phosphate => myo-Inositol. Inositol 1-phosphate + H2O <=> myo-Inositol + Orthophosphate (R01185, EC 3.1.3.25). Catalysed by myo-inositol-1(or 4)-monophosphatase: AFL94_02795, AFL94_04020.
* myo-Inositol <=> 2,4,6/3,5-Pentahydroxycyclohexanone. myo-Inositol + NAD+ <=> 2,4,6/3,5-Pentahydroxycyclohexanone + NADH + H+ (R01183, EC 1.1.1.18). Catalysed by myo-inositol 2-dehydrogenase / D-chiro-inositol 1-dehydrogenase: AFL94_16805, AFL94_16835, AFL94_16900.
* 2,4,6/3,5-Pentahydroxycyclohexanone <=> 3D-3,5/4-Trihydroxycyclohexane-1,2-dione. 2,4,6/3,5-Pentahydroxycyclohexanone <=> 3D-3,5/4-Trihydroxycyclohexane-1,2-dione + H2O (R02782, EC 4.2.1.44). Catalysed by inosose dehydratase: AFL94_16800, AFL94_16885.
* 3D-3,5/4-Trihydroxycyclohexane-1,2-dione => 5-Deoxy-D-glucuronate. 3D-3,5/4-Trihydroxycyclohexane-1,2-dione + H2O <=> 5-Deoxy-D-glucuronate (R08603, EC 3.7.1.22). Catalysed by 3D-(3,5/4)-trihydroxycyclohexane-1,2-dione acylhydrolase (decyclizing): AFL94_16790.
* 5-Deoxy-D-glucuronate <=> 2-Deoxy-5-keto-D-gluconic acid (R08503, EC 5.3.1.30). Catalysed by 5-deoxy-glucuronate isomerase: AFL94_16845.
* 2-Deoxy-5-keto-D-gluconic acid => 2-Deoxy-5-keto-D-gluconic acid 6-phosphate. 2-Deoxy-5-keto-D-gluconic acid + ATP <=> 2-Deoxy-5-keto-D-gluconic acid 6-phosphate + ADP (R05661, EC 2.7.1.92). Catalysed by 5-dehydro-2-deoxygluconokinase: AFL94_16780.
* 3-Oxopropanoate => Acetyl-CoA. 3-Oxopropanoate + CoA + NAD+ <=> Acetyl-CoA + CO2 + NADH + H+ (R00705, EC 1.2.1.18, 1.2.1.27). Catalysed by malonate-semialdehyde dehydrogenase (acetylating) / methylmalonate-semialdehyde dehydrogenase: AFL94_13325, AFL94_16795.
* 3-Oxopropanoate => Acetyl-CoA. 3-Oxopropanoate + CoA + NADP+ <=> Acetyl-CoA + CO2 + NADPH + H+ (R00706, EC 1.2.1.18). Catalysed by malonate-semialdehyde dehydrogenase (acetylating) / methylmalonate-semialdehyde dehydrogenase: AFL94_13325, AFL94_16795.
* Glycerone phosphate => D-Glyceraldehyde 3-phosphate. D-Glyceraldehyde 3-phosphate <=> Glycerone phosphate (R01015, EC 5.3.1.1). Catalysed by triosephosphate isomerase (TIM): AFL94_10010.
* myo-Inositol 4-phosphate => myo-Inositol. myo-Inositol 4-phosphate + H2O <=> myo-Inositol + Orthophosphate (R01186, EC 3.1.3.25). Catalysed by myo-inositol-1(or 4)-monophosphatase: AFL94_02795, AFL94_04020.
* D-Glucose 6-phosphate <=> 1D-myo-Inositol 3-phosphate (R07324, EC 5.5.1.4). Catalysed by myo-inositol-1-phosphate synthase: AFL94_17680.
* 1D-chiro-Inositol <=> 1-Keto-D-chiro-inositol. 1D-chiro-Inositol + NAD+ <=> 1-Keto-D-chiro-inositol + NADH + H+ (R09951, EC 1.1.1.369). Catalysed by myo-inositol 2-dehydrogenase / D-chiro-inositol 1-dehydrogenase: AFL94_16805, AFL94_16835, AFL94_16900.
